One subsystem of Parageobacillus_toebii_MAG_03_testmultiplegenomes (TheMEMOLab/SalmonMicrobialGenomeAtlas_SMGA), a genome-scale metabolic model of Parageobacillus toebii: 32 reactions and 34 genes.

1. (R)-2,3-Dihydroxy-3-methylpentanoate:NADP+ oxidoreductase
   (R)-2,3-Dihydroxy-3-methylpentanoate + NADP+ <=> (R)-3-Hydroxy-3-methyl-2-oxopentanoate + H+ + NADPH  (cytosol)
   Genes: Parageobacillus_toebii_MAG_03__testmultiplegenomes.RAST.CDS.2805

2. (S)-2-methylbutanoyl-CoA:oxygen 2,3-oxidoreductase, EC 1.3.99.2
   2 2-methylbutanoyl-CoA(4-) + O2 => 2 2-methylcrotonoyl-CoA(4-) + 2 H2O  (cytosol)
   Genes: Parageobacillus_toebii_MAG_03__testmultiplegenomes.RAST.CDS.1215

3. 3-Methylbutanoyl-CoA:(acceptor) 2,3-oxidoreductase
   FAD + Isovaleryl-CoA <=> 3-methylbut-2-enoyl-CoA(4-) + FADH2  (cytosol)
   Genes: Parageobacillus_toebii_MAG_03__testmultiplegenomes.RAST.CDS.1853

4. Methylcrotonyl-CoA carboxylase
   3-methylbut-2-enoyl-CoA(4-) + ATP + Bicarbonate <=> trans-3-methylglutaconyl-CoA(5-) + ADP + H+ + phosphate  (cytosol)
   Genes: Parageobacillus_toebii_MAG_03__testmultiplegenomes.RAST.CDS.587

5. (S)-3-Hydroxy-3-methylglutaryl-CoA hydro-lyase
   Hydroxymethylglutaryl-CoA <=> trans-3-methylglutaconyl-CoA(5-) + H2O  (cytosol)
   Genes: Parageobacillus_toebii_MAG_03__testmultiplegenomes.RAST.CDS.588 or Parageobacillus_toebii_MAG_03__testmultiplegenomes.RAST.CDS.14

6. acyl-CoA dehydrogenase (Isobutiryl-CoA), EC 1.3.99.2
   2 isobutyryl-CoA(4-) + O2 => 2 2-Methylprop-2-enoyl-CoA + 2 H2O  (cytosol)
   Genes: Parageobacillus_toebii_MAG_03__testmultiplegenomes.RAST.CDS.1215

7. dihydroxy-acid dehydratase (2,3-dihydroxy-3-methylbutanoate), EC 4.2.1.9
   (R)-2,3-Dihydroxy-3-methylbutanoate => 3-methyl-2-oxobutanoate + H2O  (cytosol)
   Genes: Parageobacillus_toebii_MAG_03__testmultiplegenomes.RAST.CDS.2868

8. Branched-chain alpha-keto acid dehydrogenase, E1 component, beta subunit (EC 1.2.4.4)
   3-methyl-2-oxobutanoate + H+ + Thiamine diphosphate => 2-Methyl-1-hydroxypropyl-TPP + CO2  (cytosol)
   Genes: (Parageobacillus_toebii_MAG_03__testmultiplegenomes.RAST.CDS.432 or Parageobacillus_toebii_MAG_03__testmultiplegenomes.RAST.CDS.1704) and (Parageobacillus_toebii_MAG_03__testmultiplegenomes.RAST.CDS.1703 or Parageobacillus_toebii_MAG_03__testmultiplegenomes.RAST.CDS.431 or Parageobacillus_toebii_MAG_03__testmultiplegenomes.RAST.CDS.1866)

9. LPAMMPT
   2-Methyl-1-hydroxypropyl-TPP + lipoamide <=> S-(2-Methylpropanoyl)-dihydrolipoamide + Thiamine diphosphate  (cytosol)
   Genes: (Parageobacillus_toebii_MAG_03__testmultiplegenomes.RAST.CDS.431 or Parageobacillus_toebii_MAG_03__testmultiplegenomes.RAST.CDS.1866 or Parageobacillus_toebii_MAG_03__testmultiplegenomes.RAST.CDS.1703) and (Parageobacillus_toebii_MAG_03__testmultiplegenomes.RAST.CDS.1704 or Parageobacillus_toebii_MAG_03__testmultiplegenomes.RAST.CDS.432)

10. 2-methylpropanoyl-coa[c]:enzyme N6-(dihydrolipoyl)lysine
   dihydrolipoamide + isobutyryl-CoA(4-) <=> S-(2-Methylpropanoyl)-dihydrolipoamide + CoA  (cytosol)
   Genes: Parageobacillus_toebii_MAG_03__testmultiplegenomes.RAST.CDS.433 or Parageobacillus_toebii_MAG_03__testmultiplegenomes.RAST.CDS.1705

11. 3 methyl 2 oxopentanoate decarboxylase
   3-methyl-2-oxopentanoate + H+ + Thiamine diphosphate => 2-Methyl-1-hydroxybutyl-TPP + CO2  (cytosol)
   Genes: (Parageobacillus_toebii_MAG_03__testmultiplegenomes.RAST.CDS.1703 or Parageobacillus_toebii_MAG_03__testmultiplegenomes.RAST.CDS.1866 or Parageobacillus_toebii_MAG_03__testmultiplegenomes.RAST.CDS.431) and (Parageobacillus_toebii_MAG_03__testmultiplegenomes.RAST.CDS.432 or Parageobacillus_toebii_MAG_03__testmultiplegenomes.RAST.CDS.1704)

12. 4-methyl-2-oxopentanoate decarboxylase
   4-methyl-2-oxopentanoate + H+ + Thiamine diphosphate => 3-Methyl-1-hydroxybutyl-TPP + CO2  (cytosol)
   Genes: (Parageobacillus_toebii_MAG_03__testmultiplegenomes.RAST.CDS.1704 or Parageobacillus_toebii_MAG_03__testmultiplegenomes.RAST.CDS.432) and (Parageobacillus_toebii_MAG_03__testmultiplegenomes.RAST.CDS.1866 or Parageobacillus_toebii_MAG_03__testmultiplegenomes.RAST.CDS.431 or Parageobacillus_toebii_MAG_03__testmultiplegenomes.RAST.CDS.1703)

13. (S)-2-Aceto-2-hydroxybutanoate pyruvate-lyase (carboxylating)
   2-Oxobutanoate + Hydroxy ethyl Thiamin diphosphate <=> (S)-2-Aceto-2-hydroxybutanoate + Thiamine diphosphate  (cytosol)
   Genes: Parageobacillus_toebii_MAG_03__testmultiplegenomes.RAST.CDS.2807 and Parageobacillus_toebii_MAG_03__testmultiplegenomes.RAST.CDS.2806

14. pyruvatethiamin diphosphate acetaldehydetransferase
   H+ + Pyruvate + Thiamine diphosphate => CO2 + Hydroxy ethyl Thiamin diphosphate  (cytosol)
   Genes: (Parageobacillus_toebii_MAG_03__testmultiplegenomes.RAST.CDS.2807 and Parageobacillus_toebii_MAG_03__testmultiplegenomes.RAST.CDS.2806) or (Parageobacillus_toebii_MAG_03__testmultiplegenomes.RAST.CDS.978 and Parageobacillus_toebii_MAG_03__testmultiplegenomes.RAST.CDS.977)

15. Lipoamide synthase
   S-Acetyldihydrolipoamide + Thiamine diphosphate => Hydroxy ethyl Thiamin diphosphate + lipoamide  (cytosol)
   Genes: Parageobacillus_toebii_MAG_03__testmultiplegenomes.RAST.CDS.977 and Parageobacillus_toebii_MAG_03__testmultiplegenomes.RAST.CDS.978

16. 3-methyl-2-oxobutanoate synthase
   3-Carboxy-3-hydroxy-4-methylpentanoate + CoA + H+ <=> 3-methyl-2-oxobutanoate + Acetyl-CoA + H2O  (cytosol)
   Genes: Parageobacillus_toebii_MAG_03__testmultiplegenomes.RAST.CDS.2804

17. Valine dehydrogenase (NAD+)
   H2O + NAD+ + L-valine <=> 3-methyl-2-oxobutanoate + H+ + NADH + Ammonium  (cytosol)
   Genes: Parageobacillus_toebii_MAG_03__testmultiplegenomes.RAST.CDS.228 or Parageobacillus_toebii_MAG_03__testmultiplegenomes.RAST.CDS.419

18. Valine Transaminase, EC 2.6.1.42, 2.6.1.6
   2-Oxoglutarate + L-valine <=> 3-methyl-2-oxobutanoate + L-glutamate  (cytosol)
   Genes: Parageobacillus_toebii_MAG_03__testmultiplegenomes.RAST.CDS.2808 or Parageobacillus_toebii_MAG_03__testmultiplegenomes.RAST.CDS.3269

19. Isoleucine Transaminase, EC 2.6.1.42
   2-Oxoglutarate + L-isoleucine <=> 3-methyl-2-oxopentanoate + L-glutamate  (cytosol)
   Genes: Parageobacillus_toebii_MAG_03__testmultiplegenomes.RAST.CDS.2808 or Parageobacillus_toebii_MAG_03__testmultiplegenomes.RAST.CDS.3269

20. Leucine Transaminase, EC 2.6.1.42, 2.6.1.6, 2.6.1.67
   2-Oxoglutarate + L-leucine <=> 4-methyl-2-oxopentanoate + L-glutamate  (cytosol)
   Genes: Parageobacillus_toebii_MAG_03__testmultiplegenomes.RAST.CDS.2808 or Parageobacillus_toebii_MAG_03__testmultiplegenomes.RAST.CDS.3269

21. Dihydroxy-acid dehydratase (2,3-dihydroxy-3-methylpentanoate), EC 4.2.1.9
   (R)-2,3-Dihydroxy-3-methylpentanoate => 3-methyl-2-oxopentanoate + H2O  (cytosol)
   Genes: Parageobacillus_toebii_MAG_03__testmultiplegenomes.RAST.CDS.2868

22. 3 hydroxyisobutyrate dehydrogenase
   3-hydroxy-2-methylpropanoate + NAD+ => 2-methyl-3-oxopropanoate + H+ + NADH  (cytosol)
   Genes: Parageobacillus_toebii_MAG_03__testmultiplegenomes.RAST.CDS.1224 or Parageobacillus_toebii_MAG_03__testmultiplegenomes.RAST.CDS.3042 or Parageobacillus_toebii_MAG_03__testmultiplegenomes.RAST.CDS.1301

23. (2R,3S)-3-methylmalate:NAD+ oxidoreductase
   D-erythro-3-Methylmalate + NAD+ => 2-Oxobutanoate + CO2 + NADH  (cytosol)
   Genes: Parageobacillus_toebii_MAG_03__testmultiplegenomes.RAST.CDS.2803

24. 3-isopropylmalate dehydrogenase (EC 1.1.1.85)
   3-Carboxy-2-hydroxy-4-methylpentanoate + NAD+ <=> 3-Carboxy-4-methyl-2-oxopentanoate + H+ + NADH  (cytosol)
   Genes: Parageobacillus_toebii_MAG_03__testmultiplegenomes.RAST.CDS.2803

25. 3-isopropylmalate dehydratase, EC 4.2.1.33
   3-Carboxy-2-hydroxy-4-methylpentanoate <=> 2-Isopropylmaleate + H2O  (cytosol)
   Genes: Parageobacillus_toebii_MAG_03__testmultiplegenomes.RAST.CDS.2801 or (Parageobacillus_toebii_MAG_03__testmultiplegenomes.RAST.CDS.2801 and Parageobacillus_toebii_MAG_03__testmultiplegenomes.RAST.CDS.2802) or Parageobacillus_toebii_MAG_03__testmultiplegenomes.RAST.CDS.2802

26. 2-isopropylmalate hydratase, EC 4.2.1.33
   2-Isopropylmaleate + H2O <=> 3-Carboxy-3-hydroxy-4-methylpentanoate  (cytosol)
   Genes: Parageobacillus_toebii_MAG_03__testmultiplegenomes.RAST.CDS.2801 or (Parageobacillus_toebii_MAG_03__testmultiplegenomes.RAST.CDS.2802 and Parageobacillus_toebii_MAG_03__testmultiplegenomes.RAST.CDS.2801) or Parageobacillus_toebii_MAG_03__testmultiplegenomes.RAST.CDS.2802

27. ketol-acid reductoisomerase (2,3-dihydroxy-3-methylbutanoate), EC 1.1.1.383, 1.1.1.86
   (R)-2,3-Dihydroxy-3-methylbutanoate + NADP+ <=> (S)-2-Acetolactate + H+ + NADPH  (cytosol)
   Genes: Parageobacillus_toebii_MAG_03__testmultiplegenomes.RAST.CDS.2805

28. ketol-acid reductoisomerase (2,3-dihydroxy-3-methylbutanoate)
   (R)-2,3-Dihydroxy-3-methylbutanoate + NADP+ <=> 2-Oxo-3-hydroxyisovalerate + H+ + NADPH  (cytosol)
   Genes: Parageobacillus_toebii_MAG_03__testmultiplegenomes.RAST.CDS.2805

29. L-leucine:NAD+ oxidoreductase(deaminating) irreversible
   H2O + L-leucine + NAD+ => 4-methyl-2-oxopentanoate + H+ + NADH + Ammonium  (cytosol)
   Genes: Parageobacillus_toebii_MAG_03__testmultiplegenomes.RAST.CDS.419 or Parageobacillus_toebii_MAG_03__testmultiplegenomes.RAST.CDS.228

30. ile-L[c]:nad[c]+ oxidoreductase(deaminating) irreversible
   H2O + L-isoleucine + NAD+ => 3-methyl-2-oxopentanoate + H+ + NADH + Ammonium  (cytosol)
   Genes: Parageobacillus_toebii_MAG_03__testmultiplegenomes.RAST.CDS.228 or Parageobacillus_toebii_MAG_03__testmultiplegenomes.RAST.CDS.419

31. 2-Methylacetyl-CoA thiolase, EC 2.3.1.16, 2.3.1.9
   2-methylacetoacetyl-CoA(4-) + CoA => Acetyl-CoA + Propanoyl-CoA  (cytosol)
   Genes: (Parageobacillus_toebii_MAG_03__testmultiplegenomes.RAST.CDS.1219 or Parageobacillus_toebii_MAG_03__testmultiplegenomes.RAST.CDS.3043) or Parageobacillus_toebii_MAG_03__testmultiplegenomes.RAST.CDS.2595

32. Methylmalonyl Coenzyme A Decarboxylase, EC 4.1.1.41, 4.1.1.9
   H+ + (S)-methylmalonyl-CoA(5-) => CO2 + Propanoyl-CoA  (cytosol)
   Genes: Parageobacillus_toebii_MAG_03__testmultiplegenomes.RAST.CDS.349 or Parageobacillus_toebii_MAG_03__testmultiplegenomes.RAST.CDS.348

Genes: Parageobacillus_toebii_MAG_03__testmultiplegenomes.RAST.CDS.2805, Parageobacillus_toebii_MAG_03__testmultiplegenomes.RAST.CDS.432, Parageobacillus_toebii_MAG_03__testmultiplegenomes.RAST.CDS.1704, Parageobacillus_toebii_MAG_03__testmultiplegenomes.RAST.CDS.1703, Parageobacillus_toebii_MAG_03__testmultiplegenomes.RAST.CDS.431, Parageobacillus_toebii_MAG_03__testmultiplegenomes.RAST.CDS.1866, Parageobacillus_toebii_MAG_03__testmultiplegenomes.RAST.CDS.2804, Parageobacillus_toebii_MAG_03__testmultiplegenomes.RAST.CDS.2807, Parageobacillus_toebii_MAG_03__testmultiplegenomes.RAST.CDS.2806, Parageobacillus_toebii_MAG_03__testmultiplegenomes.RAST.CDS.978, Parageobacillus_toebii_MAG_03__testmultiplegenomes.RAST.CDS.977, Parageobacillus_toebii_MAG_03__testmultiplegenomes.RAST.CDS.1215, Parageobacillus_toebii_MAG_03__testmultiplegenomes.RAST.CDS.1853, Parageobacillus_toebii_MAG_03__testmultiplegenomes.RAST.CDS.2868, Parageobacillus_toebii_MAG_03__testmultiplegenomes.RAST.CDS.433, Parageobacillus_toebii_MAG_03__testmultiplegenomes.RAST.CDS.1705, Parageobacillus_toebii_MAG_03__testmultiplegenomes.RAST.CDS.1224, Parageobacillus_toebii_MAG_03__testmultiplegenomes.RAST.CDS.3042, Parageobacillus_toebii_MAG_03__testmultiplegenomes.RAST.CDS.1301, Parageobacillus_toebii_MAG_03__testmultiplegenomes.RAST.CDS.2808, Parageobacillus_toebii_MAG_03__testmultiplegenomes.RAST.CDS.3269, Parageobacillus_toebii_MAG_03__testmultiplegenomes.RAST.CDS.2803, Parageobacillus_toebii_MAG_03__testmultiplegenomes.RAST.CDS.2801, Parageobacillus_toebii_MAG_03__testmultiplegenomes.RAST.CDS.2802, Parageobacillus_toebii_MAG_03__testmultiplegenomes.RAST.CDS.419, Parageobacillus_toebii_MAG_03__testmultiplegenomes.RAST.CDS.228, Parageobacillus_toebii_MAG_03__testmultiplegenomes.RAST.CDS.1219, Parageobacillus_toebii_MAG_03__testmultiplegenomes.RAST.CDS.3043, Parageobacillus_toebii_MAG_03__testmultiplegenomes.RAST.CDS.2595, Parageobacillus_toebii_MAG_03__testmultiplegenomes.RAST.CDS.587, Parageobacillus_toebii_MAG_03__testmultiplegenomes.RAST.CDS.588, Parageobacillus_toebii_MAG_03__testmultiplegenomes.RAST.CDS.14, Parageobacillus_toebii_MAG_03__testmultiplegenomes.RAST.CDS.349, Parageobacillus_toebii_MAG_03__testmultiplegenomes.RAST.CDS.348

Subsystem: Valine, leucine, and isoleucine metabolism